Mada106 (Talon-Jost/SynCom): glycerol-3-phosphate shuttle
Organism: an organism or community that the file does not name
8 reactions and 1 gene.

1. sn-Glycerol-3-phosphate:NAD+ 2-oxidoreductase, EC 1.1.1.94
   H+ + NADH + Glycerone-phosphate -> NAD + Glycerol-3-phosphate  (cytosol)
   Genes: gnl_DSMZ_unitig_0_quiver_consensus_956862_957848

2. glycerol-3-phosphate dehydrogenase (menaquinone 7), EC 1.1.5.3
   Glycerol-3-phosphate + Menaquinone 7 -> Glycerone-phosphate + mql7  (cytosol)

3. sn-glycerol 3-phosphate:ubiquinone-8 oxidoreductase, EC 1.1.5.3
   Glycerol-3-phosphate + Ubiquinone-8 -> Glycerone-phosphate + Ubiquinol-8  (cytosol)

4. glycerol-3-phosphate dehydrogenase (menaquinone-8), EC 1.1.5.3
   Glycerol-3-phosphate + Menaquinone 8 -> Glycerone-phosphate + Menaquinol 8  (cytosol)

5. anaerobic glycerol-3-phosphate dehydrogenase, EC 1.1.5.3
   Glycerol-3-phosphate + 2-Demethylmenaquinone 8 -> Glycerone-phosphate + 2-Demethylmenaquinol 8  (cytosol)

6. glycerol-3-phosphate dehydrogenase (methylmenaquinone 7), EC 1.1.5.3
   Glycerol-3-phosphate + methylmenaquinone 7 -> Glycerone-phosphate + methymenaquinol 7  (cytosol)

7. sn-glycerol 3-phosphate:ubiquinone oxidoreductase, EC 1.1.5.3
   Glycerol-3-phosphate + Q -> Glycerone-phosphate + QH2  (cytosol)

8. sn-glycerol 3-phosphate:quinone oxidoreductase, EC 1.1.5.3
   Glycerol-3-phosphate + Chinone -> Glycerone-phosphate + Quinol  (cytosol)